A KEGG organism pathway
Organism: Alteromonas mediterranea U4 (Prokaryotes > Bacteria > other Gammaproteobacteria > Alteromonas)
Genes are placed on KEGG's reference pathway by orthology. The organism may not use every step.

Reaction sequence 1
1) Sulfate => Adenylyl sulfate. ATP + Sulfate <=> Diphosphate + Adenylyl sulfate (R00529, EC 2.7.7.4). Catalysed by sulfate adenylyltransferase subunit 1: I607_05870; sulfate adenylyltransferase subunit 2: I607_05885.
2) Adenylyl sulfate => 3'-Phosphoadenylyl sulfate. ATP + Adenylyl sulfate <=> ADP + 3'-Phosphoadenylyl sulfate (R00509, EC 2.7.1.25). Catalysed by adenylylsulfate kinase: I607_05880.
3) 3'-Phosphoadenylyl sulfate => Sulfite. Thioredoxin + 3'-Phosphoadenylyl sulfate <=> Thioredoxin disulfide + Sulfite + Adenosine 3',5'-bisphosphate (R02021, EC 1.8.4.8). Catalysed by phosphoadenosine phosphosulfate reductase: I607_15990.
4) Sulfite => Hydrogen sulfide. Hydrogen sulfide + 3 NADP+ + 3 H2O <=> Sulfite + 3 NADPH + 3 H+ (R00858, EC 1.8.1.2). Catalysed by sulfite reductase (NADPH) flavoprotein alpha-component: I607_16000; sulfite reductase (NADPH) hemoprotein beta-component: I607_15995.

Further reactions
Hydrogen sulfide => L-Cysteine. O-Acetyl-L-serine + Hydrogen sulfide <=> L-Cysteine + Acetate (R00897, EC 2.5.1.47). Catalysed by cysteine synthase: I607_05565, I607_10690.

Name of this pathway: Sulfur cycle - Alteromonas mediterranea U4
KEGG pathway amal01320
Class: Pathway map

Modules complete in this genome
Cysteine biosynthesis, serine => cysteine (M00021)
Assimilatory sulfate reduction, sulfate => H2S (M00176)
